Pyrimidine synthesis in Streptococcus pneumoniae GA19101
Subsystem of AGORA2 Streptococcus pneumoniae GA19101, a genome-scale metabolic model of Streptococcus pneumoniae GA19101, version 2.01. It holds 22 reactions and 16 genes.

1. Carbamoyl-Phosphate Synthase (Glutamine-Hydrolysing) (CBPS), EC 6.3.5.5
   2 ATP + L-glutamine + Water + Bicarbonate => 2 ADP + Carbamoyl phosphate + L-glutamate + 2 proton + hydrogenphosphate  (cytosol)
   Genes: 760798.3.1235_1.peg or 760798.3.1236_4.peg

2. aspartate carbamoyltransferase (ASPCT), EC 2.1.3.2
   L-aspartate + Carbamoyl phosphate => N-Carbamoyl-L-aspartate + proton + hydrogenphosphate  (cytosol)
   Genes: 760798.3.1237_5.peg

3. Dihydroorotase (DHORTS), EC 3.5.2.3
   (S)-dihydroorotate + Water <=> N-Carbamoyl-L-aspartate + proton  (cytosol)
   Genes: 760798.3.1136_6.peg

4. CTP Synthase (Glutamine) (CTPS2), EC 6.3.4.2
   ATP + L-glutamine + Water + UTP => ADP + CTP + L-glutamate + 2 proton + hydrogenphosphate  (cytosol)
   Genes: 760798.3.436_19.peg

5. Fumarate dependent DHORD (DHORDfum), EC 1.3.98.1
   (S)-dihydroorotate + Fumarate => Orotate + Succinate  (cytosol)
   Genes: 760798.3.675_9.peg or 760798.3.865_9.peg

6. Orotidine-5-phosphate pyrophosphate phosphoribosyltransferase (OROTPT), EC 2.4.2.10
   Orotate + 5-Phospho-alpha-D-ribose 1-diphosphate => Orotidine 5-phosphate + Diphosphate  (cytosol)
   Genes: 760798.3.616_13.peg

7. Orotidine-5-Phosphate Decarboxylase (OMPDC), EC 4.1.1.23
   proton + Orotidine 5-phosphate => Carbon dioxide + UMP  (cytosol)
   Genes: 760798.3.615_14.peg

8. Uridine Kinase (ATP:Uridine) (URIK1), EC 2.7.1.213, 2.7.1.48
   ATP + Uridine => ADP + proton + UMP  (cytosol)
   Genes: CN56_RS08910

9. cytidine kinase (dCTP:Cytidine) (URIK10), EC 2.7.1.48
   Cytidine + dCTP => CMP + dCDP + proton  (cytosol)
   Genes: CN56_RS08910

10. cytidine kinase (dUTP:Cytidine) (URIK11), EC 2.7.1.48
   Cytidine + dUTP => CMP + dUDP + proton  (cytosol)
   Genes: CN56_RS08910

11. cytidine kinase (dATP:Cytidine) (URIK12), EC 2.7.1.48
   Cytidine + dATP => CMP + dADP + proton  (cytosol)
   Genes: CN56_RS08910

12. cytidine kinase (dGTP:Cytidine) (URIK13), EC 2.7.1.48
   Cytidine + dGTP => CMP + dGDP + proton  (cytosol)
   Genes: CN56_RS08910

13. cytidine kinase (dTTP:Cytidine) (URIK14), EC 2.7.1.48
   Cytidine + dTTP => CMP + dTDP + proton  (cytosol)
   Genes: CN56_RS08910

14. uridine kinase (GTP:Uridine) (URIK2), EC 2.7.1.48
   GTP + Uridine => GDP + proton + UMP  (cytosol)
   Genes: CN56_RS08910

15. uridine kinase (ITP:Uridine) (URIK3), EC 2.7.1.48
   ITP(3-) + Uridine => proton + IDP(3-) + UMP  (cytosol)
   Genes: CN56_RS08910

16. uridine kinase (UTP:Uridine) (URIK4), EC 2.7.1.48
   Uridine + UTP => proton + UDP + UMP  (cytosol)
   Genes: CN56_RS08910

17. uridine kinase (dCTP:Uridine) (URIK5), EC 2.7.1.48
   dCTP + Uridine => dCDP + proton + UMP  (cytosol)
   Genes: CN56_RS08910

18. uridine kinase (dUTP:Uridine) (URIK6), EC 2.7.1.48
   dUTP + Uridine => dUDP + proton + UMP  (cytosol)
   Genes: CN56_RS08910

19. uridine kinase (dATP:Uridine) (URIK7), EC 2.7.1.48
   dATP + Uridine => dADP + proton + UMP  (cytosol)
   Genes: CN56_RS08910

20. uridine kinase (dGTP:Uridine) (URIK8), EC 2.7.1.48
   dGTP + Uridine => dGDP + proton + UMP  (cytosol)
   Genes: CN56_RS08910

21. uridine kinase (dTTP:Uridine) (URIK9), EC 2.7.1.48
   dTTP + Uridine => dTDP + proton + UMP  (cytosol)
   Genes: CN56_RS08910

22. yUMP synthetase (YUMPS), EC 4.2.1.70
   alpha-D-Ribose 5-phosphate + uracil <=> Water + Pseudouridine 5-phosphate  (cytosol)
   Genes: (CN56_RS08920 and CN56_RS10565) or ((CN56_RS06205 or CN56_RS04565) and unknown gene and CN56_RS07320 and unknown genes and CN56_RS11740)

Genes: 760798.3.1237_5.peg, 760798.3.1235_1.peg, 760798.3.1236_4.peg, 760798.3.436_19.peg, 760798.3.675_9.peg, 760798.3.865_9.peg, 760798.3.1136_6.peg, 760798.3.615_14.peg, 760798.3.616_13.peg, CN56_RS08910, CN56_RS08920, CN56_RS10565, CN56_RS06205, CN56_RS04565, CN56_RS07320, CN56_RS11740